A KEGG organism pathway
Organism: Halomonas kashgarensis (Prokaryotes > Bacteria > other Gammaproteobacteria > Halomonas)
Projected from a reference pathway through KEGG orthologs, so not all of it need apply to this organism.
Only part of this genome's gene assignments is listed here.

[Reaction sequence 1 (genes listed for only part of it)]
(1) Pyruvate => (S)-2-Acetolactate. (S)-2-Acetolactate + CO2 <=> 2 Pyruvate (R00226, EC 2.2.1.6). Catalysed by acetolactate synthase I/III small subunit: ilvN (R5M92_13815).
(2) (S)-2-Acetolactate <=> 3-Hydroxy-3-methyl-2-oxobutanoic acid (R05071, EC 1.1.1.86). Catalysed by ketol-acid reductoisomerase: ilvC (R5M92_13805).
(3) 3-Hydroxy-3-methyl-2-oxobutanoic acid => (R)-2,3-Dihydroxy-3-methylbutanoate. (R)-2,3-Dihydroxy-3-methylbutanoate + NADP+ <=> 3-Hydroxy-3-methyl-2-oxobutanoic acid + NADPH + H+ (R04440, EC 1.1.1.86). Catalysed by ketol-acid reductoisomerase: ilvC.
* Alternative to steps 2-3: (S)-2-Acetolactate => (R)-2,3-Dihydroxy-3-methylbutanoate. (R)-2,3-Dihydroxy-3-methylbutanoate + NADP+ <=> (S)-2-Acetolactate + NADPH + H+ (R04439, EC 1.1.1.86). Catalysed by ketol-acid reductoisomerase: ilvC.
(4) (R)-2,3-Dihydroxy-3-methylbutanoate => 3-Methyl-2-oxobutanoic acid. (R)-2,3-Dihydroxy-3-methylbutanoate <=> 3-Methyl-2-oxobutanoic acid + H2O (R04441, EC 4.2.1.9). Catalysed by dihydroxy-acid dehydratase: ilvD (R5M92_07525), ilvD (R5M92_08305).
(5) 3-Methyl-2-oxobutanoic acid <=> L-Valine. Reaction R01214.
(6) New starting compound: 2-Oxobutanoate => (S)-2-Aceto-2-hydroxybutanoate. Pyruvate + 2-Oxobutanoate <=> (S)-2-Aceto-2-hydroxybutanoate + CO2 (R08648, EC 2.2.1.6). Catalysed by acetolactate synthase I/III small subunit: ilvN.
(7) (S)-2-Aceto-2-hydroxybutanoate <=> (R)-3-Hydroxy-3-methyl-2-oxopentanoate (R05069, EC 1.1.1.86). Catalysed by ketol-acid reductoisomerase: ilvC.
(8) (R)-3-Hydroxy-3-methyl-2-oxopentanoate => (R)-2,3-Dihydroxy-3-methylpentanoate. (R)-2,3-Dihydroxy-3-methylpentanoate + NADP+ <=> (R)-3-Hydroxy-3-methyl-2-oxopentanoate + NADPH + H+ (R05068, EC 1.1.1.86). Catalysed by ketol-acid reductoisomerase: ilvC.
(9) (R)-2,3-Dihydroxy-3-methylpentanoate => (S)-3-Methyl-2-oxopentanoic acid. (R)-2,3-Dihydroxy-3-methylpentanoate <=> (S)-3-Methyl-2-oxopentanoic acid + H2O (R05070, EC 4.2.1.9). Catalysed by dihydroxy-acid dehydratase: ilvD.
(10) (S)-3-Methyl-2-oxopentanoic acid <=> L-Isoleucine. Reaction R02199.

[Reaction sequence 2 (genes listed for only part of it)]
(1) L-Aspartate => 4-Phospho-L-aspartate. Reaction R00480.
(2) 4-Phospho-L-aspartate => L-Aspartate 4-semialdehyde. L-Aspartate 4-semialdehyde + Orthophosphate + NADP+ <=> 4-Phospho-L-aspartate + NADPH + H+ (R02291, EC 1.2.1.11). Catalysed by aspartate-semialdehyde dehydrogenase: asd (R5M92_05790).
(3) L-Aspartate 4-semialdehyde => (2S,4S)-4-Hydroxy-2,3,4,5-tetrahydrodipicolinate. Reaction R10147.
(4) (2S,4S)-4-Hydroxy-2,3,4,5-tetrahydrodipicolinate => 2,3,4,5-Tetrahydrodipicolinate. 2,3,4,5-Tetrahydrodipicolinate + NAD+ + H2O <=> (2S,4S)-4-Hydroxy-2,3,4,5-tetrahydrodipicolinate + NADH + H+ (R04198, EC 1.17.1.8). Catalysed by 4-hydroxy-tetrahydrodipicolinate reductase: dapB (R5M92_13205). Alternatively: 2,3,4,5-Tetrahydrodipicolinate + NADP+ + H2O <=> (2S,4S)-4-Hydroxy-2,3,4,5-tetrahydrodipicolinate + NADPH + H+ (R04199, EC 1.17.1.8). Catalysed by 4-hydroxy-tetrahydrodipicolinate reductase: dapB.
(5) 2,3,4,5-Tetrahydrodipicolinate => N-Succinyl-2-L-amino-6-oxoheptanedioate. Succinyl-CoA + 2,3,4,5-Tetrahydrodipicolinate + H2O <=> CoA + N-Succinyl-2-L-amino-6-oxoheptanedioate (R04365, EC 2.3.1.117). Catalysed by 2,3,4,5-tetrahydropyridine-2,6-dicarboxylate N-succinyltransferase: dapD (R5M92_10055).
(6) N-Succinyl-2-L-amino-6-oxoheptanedioate => N-Succinyl-LL-2,6-diaminoheptanedioate. Reaction R04475.
(7) N-Succinyl-LL-2,6-diaminoheptanedioate => LL-2,6-Diaminoheptanedioate. N-Succinyl-LL-2,6-diaminoheptanedioate + H2O <=> Succinate + LL-2,6-Diaminoheptanedioate (R02734, EC 3.5.1.18). Catalysed by succinyl-diaminopimelate desuccinylase: dapE (R5M92_10060).
(8) LL-2,6-Diaminoheptanedioate <=> meso-2,6-Diaminoheptanedioate (R02735, EC 5.1.1.7). Catalysed by diaminopimelate epimerase: dapF (R5M92_15365).
(9) meso-2,6-Diaminoheptanedioate => L-Lysine. meso-2,6-Diaminoheptanedioate <=> L-Lysine + CO2 (R00451, EC 4.1.1.20). Catalysed by diaminopimelate decarboxylase: lysA (R5M92_15370).

[Reaction sequence 3]
(1) D-Fructose 6-phosphate + D-Glyceraldehyde 3-phosphate <=> D-Erythrose 4-phosphate + D-Xylulose 5-phosphate (R01067, EC 2.2.1.1). Catalysed by transketolase: tkt (R5M92_00270).
(2) D-Erythrose 4-phosphate + D-Fructose 6-phosphate <=> Sedoheptulose 7-phosphate + D-Glyceraldehyde 3-phosphate. Sedoheptulose 7-phosphate + D-Glyceraldehyde 3-phosphate <=> D-Erythrose 4-phosphate + D-Fructose 6-phosphate (R08575, EC 2.2.1.2). Catalysed by transaldolase: tal (R5M92_02750).
(3) Sedoheptulose 7-phosphate + D-Glyceraldehyde 3-phosphate <=> D-Ribose 5-phosphate + D-Xylulose 5-phosphate (R01641, EC 2.2.1.1). Catalysed by transketolase: tkt.
(4) D-Xylulose 5-phosphate <=> D-Ribulose 5-phosphate. D-Ribulose 5-phosphate <=> D-Xylulose 5-phosphate (R01529, EC 5.1.3.1). Catalysed by ribulose-phosphate 3-epimerase: rpe (R5M92_02415).
(5) D-Ribulose 5-phosphate <=> D-Ribose 5-phosphate. D-Ribose 5-phosphate <=> D-Ribulose 5-phosphate (R01056, EC 5.3.1.6). Catalysed by ribose 5-phosphate isomerase A: rpiA (R5M92_00100).

[Reaction sequence 4]
(1) 3-Phospho-D-glycerate <=> 3-Phosphonooxypyruvate. 3-Phospho-D-glycerate + NAD+ <=> 3-Phosphonooxypyruvate + NADH + H+ (R01513, EC 1.1.1.95). Catalysed by D-3-phosphoglycerate dehydrogenase / 2-oxoglutarate reductase: serA (R5M92_14825).
(2) 3-Phosphonooxypyruvate <=> O-Phospho-L-serine. O-Phospho-L-serine + 2-Oxoglutarate <=> 3-Phosphonooxypyruvate + L-Glutamate (R04173, EC 2.6.1.52). Catalysed by phosphoserine aminotransferase: serC (R5M92_03640).
(3) O-Phospho-L-serine => L-Serine. O-Phospho-L-serine + H2O <=> L-Serine + Orthophosphate (R00582, EC 3.1.3.3). Catalysed by phosphoserine phosphatase: serB (R5M92_07275).

[Reaction sequence 5 (genes listed for only part of it)]
(1) L-Glutamate => N-Acetyl-L-glutamate. Acetyl-CoA + L-Glutamate <=> CoA + N-Acetyl-L-glutamate (R00259, EC 2.3.1.1). Catalysed by amino-acid N-acetyltransferase: argA (R5M92_09030).
(2) N-Acetyl-L-glutamate => N-Acetyl-L-glutamate 5-phosphate. ATP + N-Acetyl-L-glutamate <=> ADP + N-Acetyl-L-glutamate 5-phosphate (R02649, EC 2.7.2.8). Catalysed by acetylglutamate kinase: argB (R5M92_10125).
(3) N-Acetyl-L-glutamate 5-phosphate => N-Acetyl-L-glutamate 5-semialdehyde. N-Acetyl-L-glutamate 5-semialdehyde + Orthophosphate + NADP+ <=> N-Acetyl-L-glutamate 5-phosphate + NADPH + H+ (R03443, EC 1.2.1.38). Catalysed by N-acetyl-gamma-glutamyl-phosphate reductase: argC (R5M92_15925).
(4) N-Acetyl-L-glutamate 5-semialdehyde => N-Acetylornithine. Reaction R02283.
(5) N-Acetylornithine => L-Ornithine. Reaction R00669 or R02282.

[Reaction sequence 6]
(1) Oxaloacetate + Acetyl-CoA => Citrate. Citrate + CoA <=> Acetyl-CoA + H2O + Oxaloacetate (R00351, EC 2.3.3.1, 2.3.3.5). Catalysed by citrate synthase: gltA (R5M92_01640); 2-methylcitrate synthase: prpC (R5M92_02560).
(2) Citrate => Isocitrate. Citrate <=> cis-Aconitate + H2O (R01325, EC 4.2.1.3). Catalysed by aconitate hydratase 2 / 2-methylisocitrate dehydratase: acnB (R5M92_05490); aconitate hydratase A / 2-methylisocitrate dehydratase: acnA (R5M92_13875). Then: Isocitrate <=> cis-Aconitate + H2O (R01900, EC 4.2.1.3). Catalysed by aconitate hydratase 2 / 2-methylisocitrate dehydratase: acnB; aconitate hydratase A / 2-methylisocitrate dehydratase: acnA. Alternatively: Citrate <=> Isocitrate (R01324, EC 4.2.1.3). Catalysed by aconitate hydratase 2 / 2-methylisocitrate dehydratase: acnB; aconitate hydratase A / 2-methylisocitrate dehydratase: acnA.
(3) Isocitrate => 2-Oxoglutarate. Isocitrate + NADP+ <=> Oxalosuccinate + NADPH + H+ (R01899, EC 1.1.1.42). Catalysed by isocitrate dehydrogenase: icd (R5M92_01850). Then: Oxalosuccinate <=> 2-Oxoglutarate + CO2 (R00268, EC 1.1.1.42). Catalysed by isocitrate dehydrogenase: icd. Alternatively: Isocitrate + NADP+ <=> 2-Oxoglutarate + CO2 + NADPH + H+ (R00267, EC 1.1.1.42). Catalysed by isocitrate dehydrogenase: icd.

[Reaction sequence 7 (genes listed for only part of it)]
(1) Glycerone phosphate <=> D-Glyceraldehyde 3-phosphate. D-Glyceraldehyde 3-phosphate <=> Glycerone phosphate (R01015, EC 5.3.1.1). Catalysed by triosephosphate isomerase (TIM): tpiA (R5M92_13160).
(2) D-Glyceraldehyde 3-phosphate <=> 3-Phospho-D-glyceroyl phosphate. Reaction R01061 or R01063.
(3) 3-Phospho-D-glyceroyl phosphate <=> 3-Phospho-D-glycerate. Reaction R01512.
(4) 3-Phospho-D-glycerate <=> 2-Phospho-D-glycerate. 2-Phospho-D-glycerate <=> 3-Phospho-D-glycerate (R01518, EC 5.4.2.12). Catalysed by 2,3-bisphosphoglycerate-independent phosphoglycerate mutase: gpmI (R5M92_00155).
(5) 2-Phospho-D-glycerate <=> Phosphoenolpyruvate. 2-Phospho-D-glycerate <=> Phosphoenolpyruvate + H2O (R00658, EC 4.2.1.11). Catalysed by enolase 1/2/3: eno (R5M92_09235).
(6) Phosphoenolpyruvate => Pyruvate. ATP + Pyruvate <=> ADP + Phosphoenolpyruvate (R00200, EC 2.7.1.40). Catalysed by pyruvate kinase: pyk (R5M92_12020).

[Reaction sequence 8 (genes listed for only part of it)]
(1) Pyruvate => (R)-2-Methylmalate. Reaction R07399.
(2) (R)-2-Methylmalate => 2-Methylmaleate. (R)-2-Methylmalate <=> 2-Methylmaleate + H2O (R03896, EC 4.2.1.35). Catalysed by 3-isopropylmalate/(R)-2-methylmalate dehydratase large subunit: leuC (R5M92_05805), leuC (R5M92_09730); 3-isopropylmalate/(R)-2-methylmalate dehydratase small subunit: leuD (R5M92_05800), leuD (R5M92_09725).
(3) 2-Methylmaleate => D-erythro-3-Methylmalate. 2-Methylmaleate + H2O <=> D-erythro-3-Methylmalate (R03898, EC 4.2.1.35). Catalysed by 3-isopropylmalate/(R)-2-methylmalate dehydratase large subunit: leuC; 3-isopropylmalate/(R)-2-methylmalate dehydratase small subunit: leuD.
(4) D-erythro-3-Methylmalate => 2-Oxobutanoate. 2-Oxobutanoate + CO2 + NADH + H+ <=> D-erythro-3-Methylmalate + NAD+ (R00994, EC 1.1.1.85). Catalysed by 3-isopropylmalate dehydrogenase: leuB (R5M92_05795).

[Reaction sequence 9 (genes listed for only part of it)]
(1) Carbamoyl phosphate + L-Ornithine => L-Citrulline. Carbamoyl phosphate + L-Ornithine <=> Orthophosphate + L-Citrulline (R01398, EC 2.1.3.3). Catalysed by ornithine carbamoyltransferase: argF (R5M92_02655).
(2) L-Citrulline + L-Aspartate => N-(L-Arginino)succinate. Reaction R01954.
(3) N-(L-Arginino)succinate => L-Arginine + Fumarate. N-(L-Arginino)succinate <=> Fumarate + L-Arginine (R01086, EC 4.3.2.1). Catalysed by argininosuccinate lyase: argH (R5M92_15380).

[Further reactions]
* L-Homocysteine => L-Methionine. 5-Methyltetrahydrofolate + L-Homocysteine <=> Tetrahydrofolate + L-Methionine (R00946, EC 2.1.1.13). Catalysed by 5-methyltetrahydrofolate--homocysteine methyltransferase: metH (R5M92_04755).
* L-Homocysteine => L-Methionine. 5-Methyltetrahydropteroyltri-L-glutamate + L-Homocysteine <=> Tetrahydropteroyltri-L-glutamate + L-Methionine (R04405, EC 2.1.1.14). Catalysed by 5-methyltetrahydropteroyltriglutamate--homocysteine methyltransferase: metE (R5M92_12480).
* 2-Dehydro-3-deoxy-D-arabino-heptonate 7-phosphate => 3-Dehydroquinate. 2-Dehydro-3-deoxy-D-arabino-heptonate 7-phosphate <=> 3-Dehydroquinate + Orthophosphate (R03083, EC 4.2.3.4). Catalysed by 3-dehydroquinate synthase: aroB (R5M92_09265).
* Shikimate => Shikimate 3-phosphate. ATP + Shikimate <=> ADP + Shikimate 3-phosphate (R02412, EC 2.7.1.71). Catalysed by shikimate kinase: aroK (R5M92_09270).
* 5-O-(1-Carboxyvinyl)-3-phosphoshikimate => Chorismate. 5-O-(1-Carboxyvinyl)-3-phosphoshikimate <=> Chorismate + Orthophosphate (R01714, EC 4.2.3.5). Catalysed by chorismate synthase: aroC (R5M92_02145).
* L-Threonine => 2-Oxobutanoate. L-Threonine <=> 2-Oxobutanoate + Ammonia (R00996, EC 4.3.1.19). Catalysed by threonine dehydratase: ilvA (R5M92_00105), eutB (R5M92_11830).
* L-Methionine => S-Adenosyl-L-methionine. Orthophosphate + Diphosphate + S-Adenosyl-L-methionine <=> ATP + L-Methionine + H2O (R00177, EC 2.5.1.6). Catalysed by S-adenosylmethionine synthetase: metK (R5M92_00275).
* S-Adenosyl-L-homocysteine => S-Ribosyl-L-homocysteine. S-Adenosyl-L-homocysteine + H2O <=> S-Ribosyl-L-homocysteine + Adenine (R00194, EC 3.2.2.9). Catalysed by adenosylhomocysteine nucleosidase: mtnN (R5M92_05225).
* Chorismate => Anthranilate. Chorismate + Ammonia <=> Anthranilate + Pyruvate + H2O (R00985, EC 4.1.3.27). Catalysed by anthranilate synthase component I: trpE (R5M92_02430).
* Chorismate => Anthranilate. Chorismate + L-Glutamine <=> Anthranilate + Pyruvate + L-Glutamate (R00986, EC 4.1.3.27). Catalysed by anthranilate synthase component I: trpE.
* Indoleglycerol phosphate => L-Tryptophan. L-Serine + Indoleglycerol phosphate <=> L-Tryptophan + D-Glyceraldehyde 3-phosphate + H2O (R02722, EC 4.2.1.20). Catalysed by tryptophan synthase alpha chain: trpA (R5M92_05765), trpA (R5M92_08365).
* O-Phospho-L-homoserine => L-Threonine. O-Phospho-L-homoserine + H2O <=> L-Threonine + Orthophosphate (R01466, EC 4.2.3.1). Catalysed by threonine synthase: thrC (R5M92_13240).
* D-Fructose 1,6-bisphosphate <=> D-Glyceraldehyde 3-phosphate. D-Fructose 1,6-bisphosphate <=> Glycerone phosphate + D-Glyceraldehyde 3-phosphate (R01068, EC 4.1.2.13). Catalysed by fructose-bisphosphate aldolase, class II: fba (R5M92_00245).
* L-Glutamate => L-Glutamyl 5-phosphate. ATP + L-Glutamate <=> ADP + L-Glutamyl 5-phosphate (R00239, EC 2.7.2.11). Catalysed by glutamate 5-kinase: proB (R5M92_13975).
* Chorismate <=> Prephenate (R01715, EC 5.4.99.5). Catalysed by chorismate mutase / prephenate dehydratase: pheA (R5M92_03645).
* Prephenate => Phenylpyruvate. Prephenate <=> Phenylpyruvate + H2O + CO2 (R01373, EC 4.2.1.51). Catalysed by chorismate mutase / prephenate dehydratase: pheA.
* Phenylpyruvate => L-Phenylalanine. L-Phenylalanine + 2-Oxoglutarate <=> Phenylpyruvate + L-Glutamate (R00694, EC 2.6.1.1). Catalysed by aspartate aminotransferase: R5M92_05710.
* 3-(4-Hydroxyphenyl)pyruvate => L-Tyrosine. L-Tyrosine + 2-Oxoglutarate <=> 3-(4-Hydroxyphenyl)pyruvate + L-Glutamate (R00734, EC 2.6.1.1). Catalysed by aspartate aminotransferase: R5M92_05710.
* L-Arogenate => L-Phenylalanine. L-Arogenate <=> L-Phenylalanine + H2O + CO2 (R00691, EC 4.2.1.51). Catalysed by chorismate mutase / prephenate dehydratase: pheA.
* 5-Phospho-alpha-D-ribose 1-diphosphate => 1-(5-Phospho-D-ribosyl)-ATP. 1-(5-Phospho-D-ribosyl)-ATP + Diphosphate <=> ATP + 5-Phospho-alpha-D-ribose 1-diphosphate (R01071, EC 2.4.2.17). Catalysed by ATP phosphoribosyltransferase: hisG (R5M92_06910).
* N-(5'-Phospho-D-1'-ribulosylformimino)-5-amino-1-(5''-phospho-D-ribosyl)-4-imidazolecarboxamide => D-erythro-1-(Imidazol-4-yl)glycerol 3-phosphate. N-(5'-Phospho-D-1'-ribulosylformimino)-5-amino-1-(5''-phospho-D-ribosyl)-4-imidazolecarboxamide + L-Glutamine <=> D-erythro-1-(Imidazol-4-yl)glycerol 3-phosphate + 1-(5'-Phosphoribosyl)-5-amino-4-imidazolecarboxamide + L-Glutamate (R04558, EC 4.3.2.10). Catalysed by imidazole glycerol-phosphate synthase subunit HisF: hisF (R5M92_12920); imidazole glycerol-phosphate synthase subunit HisH: hisH (R5M92_12910).
* L-Aspartate 4-semialdehyde => L-2,4-Diaminobutanoate. L-Glutamate + L-Aspartate 4-semialdehyde <=> 2-Oxoglutarate + L-2,4-Diaminobutanoate (R06977, EC 2.6.1.76). Catalysed by diaminobutyrate-2-oxoglutarate transaminase: ectB (R5M92_04695).
* 3-Methyl-2-oxobutanoic acid => alpha-Isopropylmalate. alpha-Isopropylmalate + CoA <=> Acetyl-CoA + 3-Methyl-2-oxobutanoic acid + H2O (R01213, EC 2.3.3.13). Catalysed by 2-isopropylmalate synthase: leuA (R5M92_07235).
* alpha-Isopropylmalate => (2R,3S)-3-Isopropylmalate. (2R,3S)-3-Isopropylmalate <=> alpha-Isopropylmalate (R10170, EC 4.2.1.33). Catalysed by 3-isopropylmalate/(R)-2-methylmalate dehydratase large subunit: leuC; 3-isopropylmalate/(R)-2-methylmalate dehydratase small subunit: leuD.
* (2R,3S)-3-Isopropylmalate => 4-Methyl-2-oxopentanoate. (2R,3S)-3-Isopropylmalate + NAD+ <=> 4-Methyl-2-oxopentanoate + CO2 + NADH + H+ (R10052, EC 1.1.1.85). Catalysed by 3-isopropylmalate dehydrogenase: leuB.
* L-Aspartate <=> Oxaloacetate. L-Aspartate + 2-Oxoglutarate <=> Oxaloacetate + L-Glutamate (R00355, EC 2.6.1.1). Catalysed by aspartate aminotransferase: R5M92_05710.
* L-Glutamate => L-Glutamine. ATP + L-Glutamate + Ammonia <=> ADP + Orthophosphate + L-Glutamine (R00253, EC 6.3.1.2). Catalysed by glutamine synthetase: glnA (R5M92_14165).
* L-Glutamine => L-Glutamate. 2 L-Glutamate + NADP+ <=> L-Glutamine + 2-Oxoglutarate + NADPH + H+ (R00114, EC 1.4.1.13). Catalysed by glutamate synthase (NADPH) large chain: gltB (R5M92_09260); glutamate synthase (NADPH) small chain: R5M92_09255.
* Glycine <=> L-Serine. 5,10-Methylenetetrahydrofolate + Glycine + H2O <=> Tetrahydrofolate + L-Serine (R00945, EC 2.1.2.1). Catalysed by glycine hydroxymethyltransferase: glyA (R5M92_07865).
* L-Serine => Pyruvate. L-Serine <=> Pyruvate + Ammonia (R00220, EC 4.3.1.19). Catalysed by threonine dehydratase: ilvA, eutB.
* 2-Oxoglutarate <=> L-Glutamate. L-Alanine + 2-Oxoglutarate <=> Pyruvate + L-Glutamate (R00258, EC 2.6.1.2). Catalysed by alanine-synthesizing transaminase: R5M92_01950.
* O-Acetyl-L-serine => S-Sulfo-L-cysteine. O-Acetyl-L-serine + Thiosulfate <=> S-Sulfo-L-cysteine + Acetate (R03132, EC 2.5.1.144). Catalysed by S-sulfo-L-cysteine synthase (O-acetyl-L-serine-dependent): cysM (R5M92_06345).
* L-Histidinol => L-Histidine. L-Histidinol + 2 NAD+ + H2O <=> L-Histidine + 2 NADH + 2 H+ (R01158, EC 1.1.1.23). Catalysed by histidinol dehydrogenase: hisD (R5M92_06905).

The pathway described above: Biosynthesis of amino acids - Halomonas kashgarensis
KEGG pathway hka01230
Class: Pathway map

[Modules complete in this genome]
* Valine/isoleucine biosynthesis, pyruvate => valine / 2-oxobutanoate => isoleucine (M00019)
* Serine biosynthesis, glycerate-3P => serine (M00020)
* Ornithine biosynthesis, glutamate => ornithine (M00028)
* Ectoine biosynthesis, aspartate => ectoine (M00033)
* Citrate cycle, first carbon oxidation, oxaloacetate => 2-oxoglutarate (M00010)
* Pentose phosphate pathway, non-oxidative phase, fructose-6P => ribose-5P (M00007)
* Lysine biosynthesis, succinyl-DAP pathway, aspartate => lysine (M00016)
* Isoleucine biosynthesis, threonine => 2-oxobutanoate => isoleucine (M00570)
* Leucine biosynthesis, 2-oxoisovalerate => 2-oxoisocaproate (M00432)
